AGORA2 Morganella morganii SC01: Galactose metabolism
Organism: Morganella morganii SC01
7 reactions and 10 genes.
Reactions are grouped by the subsystem they have in other AGORA2 strains.

- 2-Dehydro-3-deoxy-D-galactonate 6-phosphate <-> Glyceraldehyde 3-phosphate + Pyruvate in the cytoplasm. 2-dehydro-3-deoxy-6-phosphogalactonate aldolase (EC 4.1.2.21), encoded by C790_RS08490. MetaNetX MNXR55208.
- D-Tagatose 1,6-biphosphate <-> Dihydroxyacetone phosphate + Glyceraldehyde 3-phosphate in the cytoplasm. Tagatose-bisphosphate aldolase (EC 4.1.2.40), encoded by C790_RS11690. MetaNetX MNXR51075.
- ATP + D-Galactose -> ADP + D-galactopyranose 1-phosphate + H+ in the cytoplasm. Galactokinase (EC 2.7.1.6), encoded by C790_RS19070 or WP_004242313.1. MetaNetX MNXR32659.
- D-galactopyranose 1-phosphate + H+ + UTP <-> Diphosphate + UDP-D-galactose(2-) in the cytoplasm. Galactose-1-Phosphate Uridylyltransferase (EC 2.7.7.10, 2.7.7.64), encoded by C790_RS19075 or WP_004242314.1. Rhea 14212; KEGG R00502; MetaNetX MNXR100014.
- UDPglucose <-> UDP-D-galactose(2-) in the cytoplasm. UDPglucose 4-Epimerase (EC 5.1.3.2), encoded by C790_RS19080. KEGG R00291; MetaNetX MNXR105057.
- D-Glucose 1-phosphate + H+ + UTP <-> Diphosphate + UDPglucose in the cytoplasm. UTP-Glucose-1-Phosphate Uridylyltransferase (EC 2.7.7.9), encoded by C790_RS02310 or WP_004239166.1. MetaNetX MNXR69105.
- 1,4-Lactone + H2O <-> 4-Hydroxyacid + H+ in the cytoplasm. 1,4-Lactone hydroxyacylhydrolase, encoded by WP_004239475.1.